A KEGG organism pathway
Organism: Haemophilus influenzae R2866 (nontypeable) (Prokaryotes > Bacteria > other Gammaproteobacteria > Haemophilus)
Genes are placed on KEGG's reference pathway by orthology. The organism may not use every step.

Reaction sequence 1:
1) Pyruvate + Thiamin diphosphate => 2-(alpha-Hydroxyethyl)thiamine diphosphate. Pyruvate + Thiamin diphosphate <=> 2-(alpha-Hydroxyethyl)thiamine diphosphate + CO2 (R00014, EC 1.2.4.1). Catalysed by pyruvate dehydrogenase E1 component: aceE (R2866_0822).
2) 2-(alpha-Hydroxyethyl)thiamine diphosphate + Enzyme N6-(lipoyl)lysine <=> [Dihydrolipoyllysine-residue acetyltransferase] S-acetyldihydrolipoyllysine + Thiamin diphosphate (R03270, EC 1.2.4.1). Catalysed by pyruvate dehydrogenase E1 component: aceE.
3) [Dihydrolipoyllysine-residue acetyltransferase] S-acetyldihydrolipoyllysine <=> Acetyl-CoA + Enzyme N6-(dihydrolipoyl)lysine. Acetyl-CoA + Enzyme N6-(dihydrolipoyl)lysine <=> CoA + [Dihydrolipoyllysine-residue acetyltransferase] S-acetyldihydrolipoyllysine (R02569, EC 2.3.1.12). Catalysed by pyruvate dehydrogenase E2 component (dihydrolipoyllysine-residue acetyltransferase): aceF (R2866_0821).
  Alternative to steps 1-3: Pyruvate => Acetyl-CoA. Pyruvate + CoA + NAD+ <=> Acetyl-CoA + CO2 + NADH + H+ (R00209, EC 1.2.1.104). Catalysed by pyruvate dehydrogenase E1 component: aceE; dihydrolipoyl dehydrogenase: lpdA (R2866_0820); pyruvate dehydrogenase E2 component (dihydrolipoyllysine-residue acetyltransferase): aceF.
4) Enzyme N6-(dihydrolipoyl)lysine <=> Enzyme N6-(lipoyl)lysine. Enzyme N6-(dihydrolipoyl)lysine + NAD+ <=> Enzyme N6-(lipoyl)lysine + NADH + H+ (R07618, EC 1.8.1.4). Catalysed by dihydrolipoyl dehydrogenase: lpdA.

Reaction sequence 2:
1) Acetyl-CoA <=> Acetyl phosphate. Acetyl-CoA + Orthophosphate <=> CoA + Acetyl phosphate (R00230, EC 2.3.1.8). Catalysed by phosphate acetyltransferase: pta (R2866_1200).
2) Acetyl phosphate <=> Acetate. ATP + Acetate <=> ADP + Acetyl phosphate (R00315, EC 2.7.2.1). Catalysed by acetate kinase: ackA (R2866_1199).

Reaction sequence 3:
1) Phosphoenolpyruvate + CO2 => Oxaloacetate. Orthophosphate + Oxaloacetate <=> H2O + Phosphoenolpyruvate + CO2 (R00345, EC 4.1.1.31). Catalysed by phosphoenolpyruvate carboxylase: ppc (R2866_1175).
2) Oxaloacetate <=> (S)-Malate. (S)-Malate + NAD+ <=> Oxaloacetate + NADH + H+ (R00342, EC 1.1.1.37). Catalysed by malate dehydrogenase: mdh (R2866_1193).

Further reactions:
  (S)-Malate <=> Pyruvate + CO2. (S)-Malate + NADP+ <=> Pyruvate + CO2 + NADPH + H+ (R00216, EC 1.1.1.40). Catalysed by malate dehydrogenase (oxaloacetate-decarboxylating)(NADP+): maeB (R2866_0833).
  Phosphoenolpyruvate => Pyruvate. ATP + Pyruvate <=> ADP + Phosphoenolpyruvate (R00200, EC 2.7.1.40). Catalysed by pyruvate kinase: pykA (R2866_1108).
  Acetyl-CoA + Formate <=> Pyruvate. Acetyl-CoA + Formate <=> CoA + Pyruvate (R00212, EC 2.3.1.54). Catalysed by formate C-acetyltransferase: pflB (R2866_0409).
  Acetyl-CoA => Acetoacetyl-CoA. 2 Acetyl-CoA <=> CoA + Acetoacetyl-CoA (R00238, EC 2.3.1.9). Catalysed by acetyl-CoA C-acetyltransferase: atoB (R2866_1623).
  Acetyl-CoA => Malonyl-CoA. ATP + Acetyl-CoA + HCO3- <=> ADP + Orthophosphate + Malonyl-CoA (R00742, EC 6.4.1.2). Catalysed by acetyl-CoA carboxylase, biotin carboxylase subunit: accC (R2866_1410); acetyl-CoA carboxylase carboxyl transferase subunit alpha: accA (R2866_0167); acetyl-CoA carboxylase carboxyl transferase subunit beta: accD (R2866_0847); acetyl-CoA carboxylase biotin carboxyl carrier protein: accB (R2866_1411).
  Acetyl-CoA => alpha-Isopropylmalate. alpha-Isopropylmalate + CoA <=> Acetyl-CoA + 3-Methyl-2-oxobutanoic acid + H2O (R01213, EC 2.3.3.13). Catalysed by 2-isopropylmalate synthase: leuA (R2866_1397).
  Pyruvate <=> (R)-Lactate. (R)-Lactate + Quinone <=> Pyruvate + Hydroquinone (R11591, EC 1.1.5.12). Catalysed by D-lactate dehydrogenase (quinone): dld (R2866_0805).
  (R)-Lactate <=> Pyruvate. (R)-Lactate + NAD+ <=> Pyruvate + NADH + H+ (R00704, EC 1.1.1.28). Catalysed by D-lactate dehydrogenase (quinone): dld; D-lactate dehydrogenase: ldhA (R2866_0618).
  Oxaloacetate <=> Phosphoenolpyruvate. ATP + Oxaloacetate <=> ADP + Phosphoenolpyruvate + CO2 (R00341, EC 4.1.1.49). Catalysed by phosphoenolpyruvate carboxykinase (ATP): pckA (R2866_1584).
  Phosphoenolpyruvate => Pyruvate. Nucleoside triphosphate + Pyruvate <=> NDP + Phosphoenolpyruvate (R02320, EC 2.7.1.40). Catalysed by pyruvate kinase: pykA.
  (S)-Malate <=> Fumarate. (S)-Malate <=> Fumarate + H2O (R01082, EC 4.2.1.2). Catalysed by fumarate hydratase, class II: fumC (R2866_1004).
  Fumarate => Succinate. Quinone + Succinate <=> Hydroquinone + Fumarate (R02164, EC 1.3.5.1). Catalysed by succinate dehydrogenase flavoprotein subunit: frdA (R2866_1558); succinate dehydrogenase iron-sulfur subunit: frdB (R2866_1559); succinate dehydrogenase subunit C: frdC (R2866_1560); succinate dehydrogenase subunit D: frdD (R2866_1561).
  (S)-Lactate => Pyruvate. (S)-Lactate + 2 Ferricytochrome c <=> Pyruvate + 2 Ferrocytochrome c + 2 H+ (R00196, EC 1.1.2.3). Catalysed by L-lactate dehydrogenase (cytochrome): lldD (R2866_0710).
  Ethanol <=> Acetaldehyde. Ethanol + NAD+ <=> Acetaldehyde + NADH + H+ (R00754, EC 1.1.1.1). Catalysed by S-(hydroxymethyl)glutathione dehydrogenase / alcohol dehydrogenase: frmA (R2866_0404).
  (R)-S-Lactoylglutathione => (R)-Lactate. (R)-S-Lactoylglutathione + H2O <=> Glutathione + (R)-Lactate (R01736, EC 3.1.2.6). Catalysed by hydroxyacylglutathione hydrolase: ycbL (R2866_0791), gloB (R2866_0856).
  (R)-S-Lactoylglutathione <=> Methylglyoxal. (R)-S-Lactoylglutathione <=> Glutathione + Methylglyoxal (R02530, EC 4.4.1.5). Catalysed by lactoylglutathione lyase: gloA (R2866_0250).

Compounds on the reference map, across all species:
Pyruvate; Acetyl-CoA; Acetate; Oxaloacetate; Succinate; Formate; Thiamin diphosphate; Phosphoenolpyruvate; Malonyl-CoA; Acetaldehyde; Fumarate; (S)-Malate; (S)-Lactate; Acetyl phosphate; (R)-Lactate; Acetoacetyl-CoA; (S)-Lactaldehyde; Ethanol; Methylglyoxal; (R)-Lactaldehyde; (R)-2-Hydroxybutane-1,2,4-tricarboxylate; (R)-2-Ethylmalate; alpha-Isopropylmalate; Acetylenedicarboxylate; (R)-S-Lactoylglutathione; 2-Hydroxyethylenedicarboxylate; 2-(alpha-Hydroxyethyl)thiamine diphosphate; Acetyl adenylate; 2-Propylmalate; Enzyme N6-(lipoyl)lysine; Enzyme N6-(dihydrolipoyl)lysine; [Dihydrolipoyllysine-residue acetyltransferase] S-acetyldihydrolipoyllysine

Name of this pathway: Pyruvate metabolism - Haemophilus influenzae R2866 (nontypeable)
KEGG pathway hiz00620
Class: Metabolism > Carbohydrate metabolism

Modules complete in this genome:
  Phosphate acetyltransferase-acetate kinase pathway, acetyl-CoA => acetate (M00579)
  CAM (Crassulacean acid metabolism), dark (M00168)
  Pyruvate oxidation, pyruvate => acetyl-CoA (M00307)

Related pathways:
  Glycolysis / Gluconeogenesis; Citrate cycle (TCA cycle); Fatty acid biosynthesis; Alanine, aspartate and glutamate metabolism; Glycine, serine and threonine metabolism; Valine, leucine and isoleucine biosynthesis; Lysine biosynthesis; Glyoxylate and dicarboxylate metabolism; Propanoate metabolism; Butanoate metabolism; Nicotinate and nicotinamide metabolism
